AGORA2 Streptococcus mutans TCI 123, a genome-scale metabolic model of Streptococcus mutans TCI 123: subsystems with one or two reactions

Benzoate degradation
- 2-Hydroxymuconate <=> 4-Oxalocrotonate in the cytosol. 4-oxalocrotonate tautomerase (EC 5.3.2.6), encoded by K73_RS0104935.
- 2-Carboxy-2,5-dihydro-5-oxofuran-2-acetate + H+ => 5-Oxo-4,5-dihydrofuran-2-acetate + CO2 in the cytosol. 4-carboxymuconolactone decarboxylase (EC 4.1.1.44), encoded by (WP_019318575.1 or K73_RS0103095) or trpC.

Zeatin biosynthesis
- ATP + Dimethylallyl diphosphate + H+ <=> Isopentenyladenosine-5-triphosphate + Diphosphate in the cytosol. 2-Isopentenyl-diphosphate:ATP delta2-isopentenyltransferase, encoded by folP or K73_RS0104345.
- ADP + Dimethylallyl diphosphate + H+ <=> Isopnetenyladenosine-5-diphosphate + Diphosphate in the cytosol. 2-Isopentenyl-diphosphate:ADP delta2-isopentenyltransferase, encoded by folP or K73_RS0104345.

Carbon fixation pathways in prokaryotes
- 3-hydroxypropanoyl-CoA(4-) <=> H2O + acryloyl-CoA(4-) in the cytosol. 3-Hydroxypropionyl-CoA hydro-lyase, encoded by WP_002266868.1.

Aminobenzoate degradation
- 4-nitrophenyl phosphate(2-) + H2O => H+ + phosphate + 4-Hydroxynitrobenzene, p-Nitrophenol in the cytosol. 4-Nitrophenyl phosphate phosphohydrolase (EC 3.1.3.1, 3.1.3.2, 3.1.3.41), encoded by I6L88_RS05345.
- Benzamide + H2O => benzoate + Ammonium in the cytosol. Acylamide aminohydrolase (EC 3.5.1.4), encoded by K73_RS0108625.

Steroid metabolism
- Acetyl-CoA + cortisol <=> CoA + Hydrocortisone acetate in the cytosol. Acetyl-CoA:cortisol O-acetyltransferase, encoded by WP_002265713.1.

Biotin metabolism
- 8-Amino-7-oxononanoate + S-Adenosyl-L-methionine <=> S-Adenosyl-4-methylthio-2-oxobutanoate + 7,8-Diaminononanoate in the cytosol. adenosylmethionine-8-amino-7-oxononanoate transaminase (EC 2.6.1.62), encoded by K73_RS0101705.
- Holocarboxylase (biotin covalent bound to Lys residue of apoC) + ATP + Bicarbonate => ADP + Carboxybiotin-carboxyl-carrier protein + H+ + phosphate in the cytosol. biotin-carboxyl-carrier-protein:carbon-dioxide ligase (ADP-forming), encoded by (K73_RS0107085 and K73_RS0107830 and K73_RS0107820 and unknown gene) or WP_019321119.1.

Atrazine degradation
- Biuret + H2O <=> Allophanate + Ammonium in the cytosol. biuret amidohydrolase, encoded by WP_002263599.1 or K73_RS0100580.
- Biuret + H2O + H+ <=> CO2 + Ammonium + Urea in the cytosol. Biuret amidohydrolase, encoded by WP_002263599.1 or K73_RS0100580.

C5-branched dibasic acid metabolism
- (3S)-Citryl-CoA <=> Acetyl-CoA + H+ + Oxaloacetate in the cytosol. (3S)-citryl-CoA oxaloacetate-lyase (acetyl-CoA-forming), encoded by WP_019321326.1.
- 2-Oxobutanoate + CO2 <=> H+ + Methyloxaloacetate in the cytosol. methyloxaloacetate carboxy-lyase (2-oxobutanoate-forming), encoded by K73_RS0104200 or WP_019321222.1.

Toluene degradation
- 4-Methylmuconolactone <=> 3-Methylmuconolactone in the cytosol. 4-Carboxymethyl-4-methylbut-2-en-1,4-olide methylmutase, encoded by WP_002266367.1.

Methane metabolism
- hydroxymethylglutathione + NAD+ <=> S-formylglutathionate(1-) + H+ + NADH in the cytosol. formaldehyde dehydrogenase (EC 1.1.1, 1.1.1.284), encoded by I6L88_RS09435 or K73_RS0100475.
- S-(hydroxymethyl)glutathione(1-) + NADP+ <=> S-formylglutathionate(1-) + H+ + NADPH in the cytosol. S-(hydroxymethyl)glutathione:NADP+ oxidoreductase (EC 1.1.1.284), encoded by K73_RS0100475 or I6L88_RS09435.

Bile acid metabolism
- Glycodeoxycholic Acid + H2O => deoxycholic acid + Glycine + H+ in the extracellular space. Glycodeoxycholate hydrolysis by bile salt hydrolase (EC 3.5.1.24), encoded by WP_002276763.1 or K73_RS0103105 or I6L88_RS05615.
- H2O + Taurodeoxycholic acid => deoxycholic acid + Taurine in the extracellular space. Taurodeoxycholate hydrolysis by bile salt hydrolase (EC 3.5.1.24), encoded by I6L88_RS05615 or K73_RS0103105 or WP_002276763.1.

tRNA Charging
- L-Glutamyl-tRNA(Glu) + H+ + NADPH => L-Glutamate 1-semialdehyde + NADP+ + tRNA (Glu) in the cytosol. glutamyl-tRNA reductase (EC 1.2.1.70), no gene assigned.
- ATP + L-glutamate + tRNA (Glu) => AMP + L-Glutamyl-tRNA(Glu) + Diphosphate in the cytosol. Glutamyl-tRNA synthetase (EC 6.1.1.17), encoded by K73_RS0101465.

Geraniol degradation
- H2O + NAD+ + trans-Citral <=> Geranic acid + 2 H+ + NADH in the cytosol. geranial:NAD+ oxidoreductase, encoded by I6L88_RS04405 or K73_RS0104435.

Biosynthesis of siderophore group nonribosomal peptides
- H2O + Isochorismate => 2,3-Dihydro-2,3-dihydroxybenzoate + Pyruvate in the cytosol. isochorismatase (EC 3.3.2.1), encoded by I6L88_RS00675.

Histone phosphorylation
- Protein serine <=> [Protein]-D-serine in the cytosol. [Protein]-L-serine epimerase, encoded by racE or K73_RS0107740.
- ATP + Protein histidine => ADP + H+ + Protein N-pros-phosphohistidine in the cytosol. ATP:protein-L-histidine N(pi)-phosphotransferase, encoded by I6L88_RS00060 or K73_RS0105885 or K73_RS0108815.

Limonene and pinene degradation
- cis-2-Methyl-5-isopropylhexa-2,5-dienal + H2O + NAD+ <=> cis-2-Methyl-5-isopropylhexa-2,5-dienoic acid + 2 H+ + NADH in the cytosol. cis-2-Methyl-5-isopropylhexa-2,5-dienal dehydrogenase, encoded by K73_RS0104435 or I6L88_RS04405.
- H2O + NAD+ + trans-2-Methyl-5-isopropylhexa-2,5-dienal <=> 2 H+ + NADH + trans-2-Methyl-5-isopropylhexa-2,5-dienoic acid in the cytosol. trans-2-Methyl-5-isopropylhexa-2,5-dienal dehydrogenase, encoded by K73_RS0104435 or I6L88_RS04405.

Primary amine metabolism
- H2O + N-Methyl-2-oxoglutaramate <=> 2-Oxoglutarate + methylammonium in the cytosol. N-Methyl-2-oxoglutaramate methylamidohydrolase, encoded by WP_019321256.1 or K73_RS0103175.

Cyanoamino acid metabolism
- (Z)-Phenylacetaldehyde oxime <=> Benzyl cyanide + H2O in the cytosol. (Z)-phenylacetaldehyde-oxime hydro-lyase, encoded by WP_002266291.1 or K73_RS0108230.

Oxidative phosphorylation
- H2O + Diphosphate => H+ + 2 phosphate in the cytosol. Inorganic Diphosphatase (EC 3.6.1.1), encoded by K73_RS0107595 or I6L88_RS01335.

Lipoate metabolism
- ATP + Lipoate <=> lipoyl-AMP(1-) + Diphosphate in the cytosol. RE1944 (EC 2.3.1.65), encoded by K73_RS0100525.

Carbon fixation in photosynthetic organisms
- H2O + Sedoheptulose 1,7-bisphosphate => phosphate + Sedoheptulose 7-phosphate in the cytosol. Sedoheptulose 1,7-bisphosphate 1-phosphohydrolase, encoded by K73_RS0106665.

Selenoamino acid metabolism
- H2O + Se-Adenosylselenohomocysteine => Adenosine + Selenohomocysteine in the cytosol. Se-Adenosylselenohomocysteine Hydrolase (EC 3.3.1.1), encoded by I6L88_RS00675.

ROS detoxification
- 2 H+ + 2 superoxide => Hydrogen peroxide + O2 in the cytosol. Superoxide Dismutase (EC 1.15.1.1), encoded by K73_RS0102835.
- Hydrogen peroxide + Reduced thioredoxin => 2 H2O + Oxidized thioredoxin in the cytosol. hydrogen peroxide reductase (thioredoxin) (EC 1.11.1.7), encoded by WP_002264478.1 or K73_RS0108390.

Taurine and hypotaurine metabolism
- H2O + Hypotaurine + NAD+ <=> H+ + NADH + Taurine in the cytosol. Hypotaurine:NAD+ Oxidoreductase, encoded by WP_002267243.1.
- L-arginine + Taurine <=> Ornithine + Taurocyamine in the cytosol. L-arginine:taurine amidinotransferase, encoded by K73_RS0102215.

Others
- ATP + Dephospho-CoA + H+ <=> Adenine + 2-(5-triphosphoribosyl)-3-dephospho-CoA in the cytosol. triphosphoribosyl-dephospho-CoA synthase, encoded by K73_RS0103860 or WP_002266834.1 or K73_RS0107535.

CoA catabolism
- N-[(R)-pantothenoyl]-L-cysteinate + ATP <=> N-((R)-4-Phosphopantothenoyl)-L-cysteine + ADP + H+ in the cytosol. ATP:Pantothenate 4-Phosphotransferase (EC 2.7.1.33), encoded by K73_RS0105115.

Bile acid synthesis
- NAD+ + 5beta-cholestane-3alpha,7alpha,26-triol <=> H+ + NADH + 3alpha,7alpha-dihydroxy-5beta-cholestan-26-al in the cytosol. Alcohol Dehydrogenase Bile Acid Biosynthesis, encoded by K73_RS0100595 or K73_RS0108385.